AGORA2 Escherichia coli B088: Beta-alanine metabolism
Organism: Escherichia coli B088
8 reactions and 18 genes.

1. Aminobutyraldehyde Dehydrogenase, EC 1.2.1.-, 1.2.1.19, 1.2.1.3
   4-Aminobutanal + Water + Nicotinamide adenine dinucleotide => 4-Aminobutanoate + 2 proton + Nicotinamide adenine dinucleotide - reduced  (cytosol)
   Genes: (WP_001075690.1 or WP_000115948.1 or WP_000183978.1 or WP_000153502.1) or ECCG_RS14985 or (WP_001289165.1 or WP_000799965.1 or ECCG_RS05550) or ECCG_RS15100

2. 4-Aminobutyraldehyde:nad[c]+ oxidoreductase, EC 1.2.1.3
   4-Aminobutanal + Water + Nicotinamide adenine dinucleotide phosphate <=> 4-Aminobutanoate + 2 proton + Nicotinamide adenine dinucleotide phosphate - reduced  (cytosol)
   Genes: WP_000183978.1 or WP_000153502.1 or WP_000115948.1 or WP_001075690.1

3. Aspartate 1-Decarboxylase, EC 4.1.1.11, 4.1.1.15
   L-aspartate + proton => beta-alanine + Carbon dioxide  (cytosol)
   Genes: 550672.3.4402.peg

4. beta-Alanyl-N(pai)-methyl-L-histidine hydrolase
   Anserine + Water <=> 3-Methylhistidine + beta-alanine  (cytosol)
   Genes: WP_000444561.1

5. N-(D-1-carboxyethyl)-beta-alanine:NAD+ oxidoreductase(beta-alanine-forming)
   beta-Alanopine + Water + Nicotinamide adenine dinucleotide <=> beta-alanine + proton + Nicotinamide adenine dinucleotide - reduced + Pyruvate  (cytosol)
   Genes: ECCG_RS00775 or WP_000624375.1

6. N-Acetyl-beta-alanine amidohydrolase
   Water + N-Acetyl-beta-alanine <=> Acetate + beta-alanine  (cytosol)
   Genes: ECCG_RS19985 or WP_000271168.1 or WP_001307408.1

7. beta-Alanyl-CoA cmmonia-lyase
   beta-Alanyl-CoA <=> proton + Ammonium + acryloyl-CoA(4-)  (cytosol)
   Genes: ECCG_RS0124715 or WP_001230082.1

8. Beta-Aminopropion Aldehyde:NAD+ Oxidoreductase
   beta-Aminopropion aldehyde + Water + Nicotinamide adenine dinucleotide => beta-alanine + 2 proton + Nicotinamide adenine dinucleotide - reduced  (cytosol)
   Genes: (WP_000183978.1 or WP_000153502.1 or WP_000115948.1 or WP_001075690.1) or ECCG_RS15100